Tyrosine metabolism in Vibrio cholerae serotype O1 (strain MJ-1236)
Subsystem of Path2Models BMID000000140745, a genome-scale metabolic model of Vibrio cholerae serotype O1 (strain MJ-1236). It holds 11 reactions and 10 genes.
The model assigns no subsystems; reactions are grouped by the KEGG pathway of their KEGG reaction, so a group may be only a fragment of its pathway. Arrows are two-way because the pipeline did not curate directions.

1. Succinate-semialdehyde:NADP+ oxidoreductase (MNXR4910_i), EC 1.2.1.16, 1.2.1.79
   2 H(+) + succinate(2-) + NADPH <-> 4-oxobutanoate + H2O + NADP(+)  (intracellular)
   Genes: VCD_002637

2. Succinate-semialdehyde:NAD+ oxidoreductase (MNXR4909_i), EC 1.2.1.16, 1.2.1.24
   2 H(+) + NADH(2-) + succinate(2-) <-> 4-oxobutanoate + H2O + NAD(+)  (intracellular)
   Genes: VCD_002637

3. 3,4-dihydroxyphenylethyleneglycol:NAD+ oxidoreductase (MNXR111_i), EC 1.1.1.1
   3,4-dihydroxyphenylethyleneglycol + NAD(+) <-> H(+) + NADH(2-) + 3,4-dihydroxymandelaldehyde  (intracellular)
   Genes: VCD_002334

4. 4-Maleylacetoacetate cis-trans-isomerase (MNXR3379_i), EC 5.2.1.2
   4-maleylacetoacetate <-> 4-fumarylacetoacetate(2-)  (intracellular)
   Genes: VCD_002992

5. 4-fumarylacetoacetate fumarylhydrolase (MNXR2339_i), EC 3.7.1.2
   H2O + 4-fumarylacetoacetate(2-) <-> H(+) + acetoacetate + fumarate(2-)  (intracellular)
   Genes: VCD_002993

6. Homogentisate:oxygen 1,2-oxidoreductase (decyclizing) (MNXR2959_i), EC 1.13.11.5
   H(+) + 4-maleylacetoacetate <-> homogentisate + dioxygen  (intracellular)
   Genes: VCD_002994

7. 4-Hydroxyphenylpyruvate:oxygen oxidoreductase (hydroxylating,decarboxylating) (MNXR120_i), EC 1.13.11.27
   CO(2) + homogentisate <-> 3-(4-hydroxyphenyl)pyruvate + dioxygen  (intracellular)
   Genes: VCD_002995

8. L-tyrosine:2-oxoglutarate aminotransferase (MNXR32524_i), EC 2.6.1.1, 2.6.1.5, 2.6.1.57, 2.6.1.9
   2-oxoglutarate + L-tyrosine zwitterion <-> 3-(4-hydroxyphenyl)pyruvate + L-glutamate  (intracellular)
   Genes: VCD_000814 or VCD_003208 or VCD_003058

9. L-Tyrosine:oxygen oxidoreductase (deaminating) (MNXR14134_i), EC 1.4.3.2
   H(+) + H2O + dioxygen + L-tyrosine zwitterion <-> H(+) + NH4(+) + 3-(4-hydroxyphenyl)pyruvate + hydrogen peroxide  (intracellular)
   Genes: VCD_000814 or VCD_003058 or VCD_003208

10. L-tyrosine:pyruvate aminotransferase (MNXR18726_i), EC 2.6.1.58
   pyruvate + L-tyrosine zwitterion <-> 3-(4-hydroxyphenyl)pyruvate + L-alanine zwitterion  (intracellular)
   Genes: VCD_000814 or VCD_003058 or VCD_003208

11. 5-Carboxymethyl-2-hydroxymuconate delta2,delta4-2-oxo,delta3-isomerase (MNXR41530_i), EC 5.3.3.10
   (3E)-5-oxopent-3-ene-1,2,5-tricarboxylate <-> 5-Carboxy-2-oxohept-3-enedioate  (intracellular)
   Genes: VCD_001698